One subsystem of P1_G12 (Mvgnu/glyclact), a genome-scale metabolic model of an organism or community that the file does not name: 16 reactions and 35 genes.
The model file names no subsystems; reactions are grouped by the subsystem or pathway that their identifiers have in BiGG, VMH, KEGG or MetaCyc, so a group may be only a fragment of its pathway.

1. Alanyl aminopeptidase (cys-gly), EC 3.4.11.1, 3.4.11.2, 3.4.11.23, 3.4.13.-, 3.4.13.18
   Cys Gly + H2O → L-Cysteine + Glycine  (cytosol)
   Genes: KJGGLKMO_01608 or KJGGLKMO_01648 or KJGGLKMO_03283 or KJGGLKMO_03402 or KJGGLKMO_03684 or KJGGLKMO_03970 or KJGGLKMO_03977
   Rhea 28783, 28784; KEGG R00899; MetaNetX MNXR95828

2. Cysteine Desulfhydrase, EC 4.4.1.1, 4.4.1.28, 4.4.1.8
   L-Cysteine + H2O → Hydrogen sulfide + Ammonium + Pyruvate  (cytosol)
   Genes: KJGGLKMO_01633 or KJGGLKMO_02415 or KJGGLKMO_02797 or KJGGLKMO_04832
   Rhea 24931, 24932; KEGG R00782; MetaNetX MNXR96994

3. Cysteine synthase, EC 2.5.1.47, 2.5.1.65
   O-Acetyl-L-serine + Hydrogen sulfide → Acetate + L-Cysteine + H+  (cytosol)
   Genes: KJGGLKMO_01851 or KJGGLKMO_03871 or KJGGLKMO_03879
   Rhea 14829, 14830; KEGG R00897; MetaNetX MNXR97007

4. Cysteine desulfurase
   L-Cysteine ⇌ L-Alanine + Sulfur  (cytosol)
   Genes: KJGGLKMO_03977
   MetaNetX MNXR138195

5. Cysteine transaminase, EC 2.6.1.1, 2.6.1.3
   2-Oxoglutarate + L-Cysteine → L-Glutamate + Mercaptopyruvate  (cytosol)
   Genes: KJGGLKMO_03233
   Rhea 17441, 17442; KEGG R00895, R00896; MetaNetX MNXR96990

6. 3-mercaptopyruvate sulfurtransferase, EC 2.8.1.2
   Hydrogen cyanide + Mercaptopyruvate → H+ + Pyruvate + Thiocyanate  (cytosol)
   Genes: KJGGLKMO_03968
   Rhea 21740, 21741; KEGG R03106; MetaNetX MNXR138585

7. D-cysteine desulfhydrase, EC 4.4.1.15
   D-Cysteine + H2O → Hydrogen sulfide + Ammonium + Pyruvate  (cytosol)
   Genes: KJGGLKMO_01091
   Rhea 11268, 11269; KEGG R01874; MetaNetX MNXR96992

8. Sulfate adenyltransferase, EC 2.7.7.4
   ATP + GTP + H2O + Sulfate → Adenosine 5'-phosphosulfate + GDP + Phosphate + Diphosphate  (cytosol)
   Genes: KJGGLKMO_02176 or (KJGGLKMO_02175 and KJGGLKMO_02176)
   MetaNetX MNXR104241

9. Adenylyl-sulfate kinase, EC 2.7.1.25
   Adenosine 5'-phosphosulfate + ATP → ADP + H+ + 3'-Phosphoadenylyl sulfate  (cytosol)
   Genes: KJGGLKMO_02174
   Rhea 24152, 24153; KEGG R00509; MetaNetX MNXR95159

10. Phosphoadenylyl-sulfate reductase (thioredoxin), EC 1.8.4.8
   3'-Phosphoadenylyl sulfate + Reduced thioredoxin → 2 H+ + Adenosine 3',5'-bisphosphate + Sulfite + Oxidized thioredoxin  (cytosol)
   Genes: KJGGLKMO_01912 or KJGGLKMO_02024 or KJGGLKMO_04822 or (KJGGLKMO_02178 and KJGGLKMO_04037) or (KJGGLKMO_02178 and KJGGLKMO_04612)
   KEGG R02021; MetaNetX MNXR102376

11. 3',5'-bisphosphate nucleotidase, EC 3.1.3.7, 3.1.3.97
   H2O + Adenosine 3',5'-bisphosphate → AMP + Phosphate  (cytosol)
   Genes: KJGGLKMO_03751
   Rhea 10040, 10041; KEGG R00188; MetaNetX MNXR96321

12. Sulfite reductase (NADPH2), EC 1.8.1.2
   5 H+ + 3 NADPH + Sulfite → 3 H2O + Hydrogen sulfide + 3 NADP+  (cytosol)
   Genes: KJGGLKMO_02179 and KJGGLKMO_02180
   Rhea 13801, 13802; KEGG R00858; MetaNetX MNXR104650

13. Phosphoadenylyl-sulfate reductase (glutaredoxin), EC 1.8.4.8
   Glutaredoxin (reduced) + 3'-Phosphoadenylyl sulfate → Glutaredoxin (oxidized) + 2 H+ + Adenosine 3',5'-bisphosphate + Sulfite  (cytosol)
   Genes: KJGGLKMO_00442 or KJGGLKMO_02178 or KJGGLKMO_03175 or KJGGLKMO_04448 or (KJGGLKMO_00442 and KJGGLKMO_02178) or (KJGGLKMO_02178 and KJGGLKMO_02721) or (KJGGLKMO_02178 and KJGGLKMO_03175)
   MetaNetX MNXR102377

14. Serine O-acetyltransferase, EC 2.3.1.30
   Acetyl-CoA + L-Serine ⇌ O-Acetyl-L-serine + CoA  (cytosol)
   Genes: KJGGLKMO_01283 or KJGGLKMO_02724
   Rhea 24560, 24561; KEGG R00586; MetaNetX MNXR104275

15. O-acetyl-L-serine sulfhydrylase, EC 2.5.1.47
   O-Acetyl-L-serine + Thiosulfate → Acetate + S-Sulfo-L-cysteine  (cytosol)
   Genes: KJGGLKMO_03879
   Rhea 30891, 30892; KEGG R03132; MetaNetX MNXR95415

16. S-sulfo-L-cysteine sulfite lyase
   2 Reduced glutathione + S-Sulfo-L-cysteine → L-Cysteine + Oxidized glutathione + H+ + Sulfite  (cytosol)
   MetaNetX MNXR104299

Subsystem: Cysteine Metabolism